# Cardiolipin Biosynthesis CL(11:0/16:0/i-19:0/22:0) (SMP0184849, PW186541)

Organism: Homo sapiens
Category: Metabolite Pathway / Metabolic

## Summary
Cardiolipin (CL) is an important component of the inner mitochondrial membrane where it constitutes about 20% of the total lipid composition. It is essential for the optimal function of numerous enzymes that are involved in mitochondrial energy metabolism (Wikipedia). Cardiolipin biosynthesis occurs mainly in the mitochondria, but there also exists an alternative synthesis route for CDP-diacylglycerol that takes place in the endoplasmic reticulum. This second route may supplement this pathway. All membrane-localized enzymes are coloured dark green in the image. First, dihydroxyacetone phosphate (or glycerone phosphate) from glycolysis is used by the cytosolic enzyme glycerol-3-phosphate dehydrogenase [NAD(+)] to synthesize sn-glycerol 3-phosphate. Second, the mitochondrial outer membrane enzyme glycerol-3-phosphate acyltransferase esterifies an acyl-group to the sn-1 position of sn-glycerol 3-phosphate to form 1-acyl-sn-glycerol 3-phosphate (lysophosphatidic acid or LPA). Third, the enzyme 1-acyl-sn-glycerol-3-phosphate acyltransferase converts LPA into phosphatidic acid (PA or 1,2-diacyl-sn-glycerol 3-phosphate) by esterifying an acyl-group to the sn-2 position of the glycerol backbone. PA is then transferred to the inner mitochondrial membrane to continue cardiolipin synthesis. Fourth, magnesium-dependent phosphatidate cytidylyltransferase catalyzes the conversion of PA into CDP-diacylglycerol. Fifth, CDP-diacylglycerol--glycerol-3-phosphate 3-phosphatidyltransferase synthesizes phosphatidylglycerophosphate (PGP). Sixth, phosphatidylglycerophosphatase and protein-tyrosine phosphatase dephosphorylates PGP to form phosphatidylglycerol (PG). Last, cardiolipin synthase catalyzes the synthesis of cardiolipin by transferring a phosphatidyl group from a second CDP-diacylglycerol to PG. It requires a divalent metal cation cofactor.

## References
PMID 16678169, PMID 21173190, PMID 22409430, PMID 16460752, PMID 24549054, PMID 7772607, PMID 14702039, PMID 17974005